Purine metabolism (De novo) in an organism or community that the file does not name
Subsystem of universe_cyanobacteria (cdanielmachado/carveme), a genome-scale metabolic model of an organism or community that the file does not name. It holds 3 reactions.
The model file names no subsystems; reactions are grouped by the subsystem or pathway that their identifiers have in BiGG, VMH, KEGG or MetaCyc, so a group may be only a fragment of its pathway.

1. Phosphoribosylamine---glycine ligase, EC 6.3.4.13
   ATP + Glycine + 5-Phospho-beta-D-ribosylamine <-> ADP + N1-(5-Phospho-D-ribosyl)glycinamide + H+ + Phosphate  (cytosol)

2. Phosphoribosylformylglycinamidine cyclo-ligase, EC 6.3.3.1
   ATP + 2-(Formamido)-N1-(5-phospho-D-ribosyl)acetamidine -> ADP + 5-amino-1-(5-phospho-D-ribosyl)imidazole + Phosphate + H+  (cytosol)

3. Phosphoribosylaminoimidazole carboxylase  ATP dependent
   5-amino-1-(5-phospho-D-ribosyl)imidazole + ATP + CO2 + H2O -> 5-amino-1-(5-phospho-D-ribosyl)imidazole-4-carboxylate + ADP + 2 H+ + Phosphate  (cytosol)